Aminoacyl-tRNA biosynthesis - Treponema pallidum subsp. pallidum Mexico A
KEGG pathway tpo00970
Organism: Treponema pallidum subsp. pallidum Mexico A (Prokaryotes > Bacteria > Spirochaetota > Treponema)
Projected from a reference pathway through KEGG orthologs, so not all of it need apply to this organism.
Class: Genetic Information Processing > Translation

Reactions:
L-Tyrosine => L-Tyrosyl-tRNA(Tyr). ATP + L-Tyrosine + tRNA(Tyr) <=> AMP + Diphosphate + L-Tyrosyl-tRNA(Tyr) (R02918, EC 6.1.1.1). Catalysed by tyrosyl-tRNA synthetase: tyrS (TPAMA_0834).
L-Alanine => L-Alanyl-tRNA. ATP + L-Alanine + tRNA(Ala) <=> AMP + Diphosphate + L-Alanyl-tRNA (R03038, EC 6.1.1.7). Catalysed by alanyl-tRNA synthetase: alaS (TPAMA_1017).
L-Arginine => L-Arginyl-tRNA(Arg). ATP + L-Arginine + tRNA(Arg) <=> AMP + Diphosphate + L-Arginyl-tRNA(Arg) (R03646, EC 6.1.1.19). Catalysed by arginyl-tRNA synthetase: argS (TPAMA_0831).
L-Asparagine => L-Asparaginyl-tRNA(Asn). ATP + L-Asparagine + tRNA(Asn) <=> AMP + Diphosphate + L-Asparaginyl-tRNA(Asn) (R03648, EC 6.1.1.22). Catalysed by asparaginyl-tRNA synthetase: asnS (TPAMA_0609).
L-Asparaginyl-tRNA(Asn) => L-Aspartyl-tRNA(Asn). L-Asparaginyl-tRNA(Asn) + L-Glutamate + Orthophosphate + ADP <=> L-Aspartyl-tRNA(Asn) + L-Glutamine + ATP + H2O (R04212, EC 6.3.5.6). Catalysed by aspartyl-tRNA(Asn)/glutamyl-tRNA(Gln) amidotransferase subunit A: gatA (TPAMA_1020); aspartyl-tRNA(Asn)/glutamyl-tRNA(Gln) amidotransferase subunit B: gatB (TPAMA_1021).
L-Cysteine => L-Cysteinyl-tRNA(Cys). ATP + L-Cysteine + tRNA(Cys) <=> AMP + Diphosphate + L-Cysteinyl-tRNA(Cys) (R03650, EC 6.1.1.16). Catalysed by cysteinyl-tRNA synthetase: cysS (TPAMA_0091).
Glutaminyl-tRNA => L-Glutamyl-tRNA(Gln). Glutaminyl-tRNA + L-Glutamate + Orthophosphate + ADP <=> L-Glutamyl-tRNA(Gln) + L-Glutamine + ATP + H2O (R03905, EC 6.3.5.7). Catalysed by aspartyl-tRNA(Asn)/glutamyl-tRNA(Gln) amidotransferase subunit A: gatA; aspartyl-tRNA(Asn)/glutamyl-tRNA(Gln) amidotransferase subunit B: gatB.
Glycine => Glycyl-tRNA(Gly). ATP + Glycine + tRNA(Gly) <=> AMP + Diphosphate + Glycyl-tRNA(Gly) (R03654, EC 6.1.1.14). Catalysed by glycyl-tRNA synthetase: glyS (TPAMA_0672).
L-Histidine => L-Histidyl-tRNA(His). ATP + L-Histidine + tRNA(His) <=> AMP + Diphosphate + L-Histidyl-tRNA(His) (R03655, EC 6.1.1.21). Catalysed by histidyl-tRNA synthetase: hisS (TPAMA_0641).
L-Isoleucine => L-Isoleucyl-tRNA(Ile). ATP + L-Isoleucine + tRNA(Ile) <=> AMP + Diphosphate + L-Isoleucyl-tRNA(Ile) (R03656, EC 6.1.1.5). Catalysed by isoleucyl-tRNA synthetase: ileS (TPAMA_0452).
L-Leucine => L-Leucyl-tRNA. ATP + L-Leucine + tRNA(Leu) <=> AMP + Diphosphate + L-Leucyl-tRNA (R03657, EC 6.1.1.4). Catalysed by leucyl-tRNA synthetase: leuS (TPAMA_0586).
L-Lysine => L-Lysyl-tRNA. ATP + L-Lysine + tRNA(Lys) <=> AMP + Diphosphate + L-Lysyl-tRNA (R03658, EC 6.1.1.6). Catalysed by lysyl-tRNA synthetase, class I: lysS1 (TPAMA_0644).
L-Methionine => L-Methionyl-tRNA. ATP + L-Methionine + tRNA(Met) <=> AMP + Diphosphate + L-Methionyl-tRNA (R03659, EC 6.1.1.10). Catalysed by methionyl-tRNA synthetase: metG (TPAMA_0798).
L-Methionyl-tRNA + 10-Formyltetrahydrofolate <=> Tetrahydrofolate + N-Formylmethionyl-tRNA (R03940, EC 2.1.2.9). Catalysed by methionyl-tRNA formyltransferase: fmt (TPAMA_0756).
L-Phenylalanine => L-Phenylalanyl-tRNA(Phe). ATP + L-Phenylalanine + tRNA(Phe) <=> AMP + Diphosphate + L-Phenylalanyl-tRNA(Phe) (R03660, EC 6.1.1.20). Catalysed by phenylalanyl-tRNA synthetase alpha chain: pheS (TPAMA_0973); phenylalanyl-tRNA synthetase beta chain: pheT (TPAMA_0015).
L-Proline => L-Prolyl-tRNA(Pro). ATP + L-Proline + tRNA(Pro) <=> AMP + Diphosphate + L-Prolyl-tRNA(Pro) (R03661, EC 6.1.1.15). Catalysed by prolyl-tRNA synthetase: proS (TPAMA_0160).
L-Serine => L-Seryl-tRNA(Ser). ATP + L-Serine + tRNA(Ser) <=> AMP + Diphosphate + L-Seryl-tRNA(Ser) (R03662, EC 6.1.1.11). Catalysed by seryl-tRNA synthetase: serS (TPAMA_0647).
L-Threonine => L-Threonyl-tRNA(Thr). ATP + L-Threonine + tRNA(Thr) <=> AMP + Diphosphate + L-Threonyl-tRNA(Thr) (R03663, EC 6.1.1.3). Catalysed by threonyl-tRNA synthetase: thrS (TPAMA_0837).
L-Tryptophan => L-Tryptophanyl-tRNA(Trp). ATP + L-Tryptophan + tRNA(Trp) <=> AMP + Diphosphate + L-Tryptophanyl-tRNA(Trp) (R03664, EC 6.1.1.2). Catalysed by tryptophanyl-tRNA synthetase: trpS (TPAMA_0632).
L-Valine => L-Valyl-tRNA(Val). ATP + L-Valine + tRNA(Val) <=> AMP + Diphosphate + L-Valyl-tRNA(Val) (R03665, EC 6.1.1.9). Catalysed by valyl-tRNA synthetase: valS (TPAMA_1035).
L-Aspartate => L-Aspartyl-tRNA(Asp). tRNA(Asp) + L-Aspartate + ATP <=> L-Aspartyl-tRNA(Asp) + Diphosphate + AMP (R05577, EC 6.1.1.12). Catalysed by aspartyl-tRNA synthetase: aspS (TPAMA_0985).
L-Glutamate => L-Glutamyl-tRNA(Glu). tRNA(Glu) + L-Glutamate + ATP <=> L-Glutamyl-tRNA(Glu) + Diphosphate + AMP (R05578, EC 6.1.1.17). Catalysed by glutamyl-tRNA synthetase: gltX (TPAMA_0673).
L-Serine => L-Seryl-tRNA(Sec). ATP + L-Serine + tRNA(Sec) <=> AMP + Diphosphate + L-Seryl-tRNA(Sec) (R08218, EC 6.1.1.11). Catalysed by seryl-tRNA synthetase: serS.

Other genes on the map:
TPAMA_t0012: tRNA-Ile [K14218]
TPAMA_t0041: tRNA-Ala [K14218]
TPAMA_t0045: tRNA-Ala [K14218]
TPAMA_t0003: tRNA-Arg [K14219]
TPAMA_t0030: tRNA-Arg [K14219]
TPAMA_t0035: tRNA-Arg [K14219]
TPAMA_t0031: tRNA-Arg [K14219]
TPAMA_t0026: tRNA-Arg [K14219]
TPAMA_t0024: tRNA-Asn [K14220]
TPAMA_t0028: tRNA-Asp [K14221]
TPAMA_t0025: tRNA-Cys [K14222]
TPAMA_t0006: tRNA-Gln [K14223]
TPAMA_t0018: tRNA-Gln [K14223]
TPAMA_t0007: tRNA-Glu [K14224]
TPAMA_t0008: tRNA-Glu [K14224]
TPAMA_t0017: tRNA-Gly [K14225]
TPAMA_t0023: tRNA-Gly [K14225]
TPAMA_t0032: tRNA-His [K14226]
TPAMA_t0015: tRNA-Ala [K14227]
TPAMA_t0040: tRNA-Leu [K14228]
TPAMA_t0044: tRNA-Leu [K14228]
TPAMA_t0010: tRNA-Leu [K14228]
TPAMA_t0016: tRNA-Leu [K14228]
TPAMA_t0022: tRNA-Leu [K14228]
TPAMA_t0021: tRNA-Lys [K14229]
TPAMA_t0039: tRNA-Lys [K14229]
TPAMA_t0029: tRNA-Met [K14230]
TPAMA_t0011: tRNA-Met [K14230]
TPAMA_t0037: tRNA-Met [K14230]
TPAMA_t0033: tRNA-Phe [K14231]
TPAMA_t0027: tRNA-Pro [K14232]
TPAMA_t0034: tRNA-Pro [K14232]
TPAMA_t0038: tRNA-Pro [K14232]
TPAMA_t0001: tRNA-Ser [K14233]
TPAMA_t0002: tRNA-Ser [K14233]
TPAMA_t0004: tRNA-Ser [K14233]
TPAMA_t0005: tRNA-Ser [K14233]
TPAMA_t0013: tRNA-Thr [K14234]
TPAMA_t0019: tRNA-Thr [K14234]
TPAMA_t0042: tRNA-Thr [K14234]
TPAMA_t0014: tRNA-Trp [K14235]
TPAMA_t0020: tRNA-Tyr [K14236]
TPAMA_t0009: tRNA-Val [K14237]
TPAMA_t0043: tRNA-Val [K14237]
TPAMA_t0036: tRNA-Val [K14237]
